One subsystem of AGORA2 Escherichia coli DEC3E, a genome-scale metabolic model of Escherichia coli DEC3E, version 2.01: 5 reactions and 3 genes.

1. salicylate,NADH:oxygen oxidoreductase, EC 1.14.13.1
   4-Hydroxymethylsalicylate + 2 H+ + NADH + O2 -> 4-Hydroxymethylcatechol + CO2 + H2O + NAD+  (cytosol)
   Genes: WP_000170147.1

2. salicylate,NADH:oxygen oxidoreductase, EC 1.14.13.1
   2 H+ + m-Cresotic acid + NADH + O2 -> 4-Methylcatechol + CO2 + H2O + NAD+  (cytosol)
   Genes: WP_000170147.1

3. Spore photoproduct lyase (EC 4.1.99.-)
   2-Methylnaphthalene + Fumarate -> Naphthyl-2-methyl-succinic acid  (cytosol)
   Genes: WP_001076997.1

4. Acetyl-CoA:acetoacetyl-CoA transferase, alpha subunit (EC 2.8.3.8), EC 2.8.3.-
   Naphthyl-2-methyl-succinic acid + Succinyl-CoA <-> Naphthyl-2-methyl-succinyl-CoA + Succinate  (cytosol)
   Genes: BC54_RS14400 and BC54_RS14400

5. salicylate,NADH:oxygen oxidoreductase, EC 1.14.13.1
   3-Methylsalicylate + 2 H+ + NADH + O2 -> 3-Methylcatechol + CO2 + H2O + NAD+  (cytosol)
   Genes: WP_000170147.1

Genes: WP_000170147.1, WP_001076997.1, BC54_RS14400

Subsystem: Naphthalene degradation